A KEGG organism pathway
Organism: Brucella melitensis NI (Prokaryotes > Bacteria > Alphaproteobacteria > Brucella) (part 2 of 2)
Projected from a reference pathway through KEGG orthologs, so not all of it need apply to this organism.

Reaction sequence 13:
(5) New starting compound: D-Ribulose 5-phosphate => L-3,4-Dihydroxybutan-2-one 4-phosphate. D-Ribulose 5-phosphate <=> L-3,4-Dihydroxybutan-2-one 4-phosphate + Formate (R07281, EC 4.1.99.12). Catalysed by 3,4-dihydroxy 2-butanone 4-phosphate synthase / GTP cyclohydrolase II: BMNI_I0442.
(6) 5-Amino-6-(1-D-ribitylamino)uracil + L-3,4-Dihydroxybutan-2-one 4-phosphate => 6,7-Dimethyl-8-(D-ribityl)lumazine. 5-Amino-6-(1-D-ribitylamino)uracil + L-3,4-Dihydroxybutan-2-one 4-phosphate <=> 6,7-Dimethyl-8-(D-ribityl)lumazine + 2 H2O + Orthophosphate (R04457, EC 2.5.1.78). Catalysed by 6,7-dimethyl-8-ribityllumazine synthase: BMNI_I0764, BMNI_II0645.
(7) 6,7-Dimethyl-8-(D-ribityl)lumazine => Riboflavin. 2 6,7-Dimethyl-8-(D-ribityl)lumazine <=> Riboflavin + 5-Amino-6-(1-D-ribitylamino)uracil (R00066, EC 2.5.1.9). Catalysed by riboflavin synthase: BMNI_I0763.
(8) Riboflavin => FMN. ATP + Riboflavin <=> ADP + FMN (R00549, EC 2.7.1.26). Catalysed by riboflavin kinase / FMN adenylyltransferase: BMNI_II0191.
(9) FMN => FAD. ATP + FMN <=> Diphosphate + FAD (R00161, EC 2.7.7.2). Catalysed by riboflavin kinase / FMN adenylyltransferase: BMNI_II0191.

Reaction sequence 14 (genes listed for only part of it):
(1) Malonyl-[acyl-carrier protein] => Malonyl-[acp] methyl ester. Reaction R09543. No gene is listed for this step.
(2) Malonyl-[acp] methyl ester => 3-Ketoglutaryl-[acp] methyl ester. Malonyl-[acp] methyl ester + Malonyl-[acyl-carrier protein] <=> 3-Ketoglutaryl-[acp] methyl ester + CO2 + Acyl-carrier protein (R10115, EC 2.3.1.179, 2.3.1.41). Catalysed by 3-oxoacyl-[acyl-carrier-protein] synthase I: BMNI_I2069; 3-oxoacyl-[acyl-carrier-protein] synthase II: BMNI_I0472, BMNI_I0839, BMNI_I0840.
(3) 3-Ketoglutaryl-[acp] methyl ester => 3-Hydroxyglutaryl-[acp] methyl ester. 3-Ketoglutaryl-[acp] methyl ester + NADPH + H+ <=> 3-Hydroxyglutaryl-[acp] methyl ester + NADP+ (R10116, EC 1.1.1.100). Catalysed by 3-oxoacyl-[acyl-carrier protein] reductase: BMNI_I0470, BMNI_II0030, BMNI_II0359, BMNI_II0721, BMNI_II0957.
(4) 3-Hydroxyglutaryl-[acp] methyl ester => Enoylglutaryl-[acp] methyl ester. 3-Hydroxyglutaryl-[acp] methyl ester <=> Enoylglutaryl-[acp] methyl ester + H2O (R10117, EC 4.2.1.59). Catalysed by 3-hydroxyacyl-[acyl-carrier-protein] dehydratase: BMNI_I1122.
(5) Enoylglutaryl-[acp] methyl ester => Glutaryl-[acp] methyl ester. Enoylglutaryl-[acp] methyl ester + NADPH + H+ <=> Glutaryl-[acp] methyl ester + NADP+ (R10118, EC 1.3.1.10). Catalysed by enoyl-[acyl-carrier protein] reductase I: BMNI_I0434, BMNI_I2068.
(6) Glutaryl-[acp] methyl ester => 3-Ketopimeloyl-[acp] methyl ester. Glutaryl-[acp] methyl ester + Malonyl-[acyl-carrier protein] <=> 3-Ketopimeloyl-[acp] methyl ester + CO2 + Acyl-carrier protein (R10119, EC 2.3.1.179, 2.3.1.41). Catalysed by 3-oxoacyl-[acyl-carrier-protein] synthase I: BMNI_I2069; 3-oxoacyl-[acyl-carrier-protein] synthase II: BMNI_I0472, BMNI_I0839, BMNI_I0840.
(7) 3-Ketopimeloyl-[acp] methyl ester => 3-Hydroxypimeloyl-[acp] methyl ester. 3-Ketopimeloyl-[acp] methyl ester + NADPH + H+ <=> 3-Hydroxypimeloyl-[acp] methyl ester + NADP+ (R10120, EC 1.1.1.100). Catalysed by 3-oxoacyl-[acyl-carrier protein] reductase: BMNI_I0470, BMNI_II0030, BMNI_II0359, BMNI_II0721, BMNI_II0957.
(8) 3-Hydroxypimeloyl-[acp] methyl ester => Enoylpimeloyl-[acp] methyl ester. 3-Hydroxypimeloyl-[acp] methyl ester <=> Enoylpimeloyl-[acp] methyl ester + H2O (R10121, EC 4.2.1.59). Catalysed by 3-hydroxyacyl-[acyl-carrier-protein] dehydratase: BMNI_I1122.
(9) Enoylpimeloyl-[acp] methyl ester => Pimeloyl-[acyl-carrier protein] methyl ester. Enoylpimeloyl-[acp] methyl ester + NADPH + H+ <=> Pimeloyl-[acyl-carrier protein] methyl ester + NADP+ (R10122, EC 1.3.1.10). Catalysed by enoyl-[acyl-carrier protein] reductase I: BMNI_I0434, BMNI_I2068.
(10) Pimeloyl-[acyl-carrier protein] methyl ester => Pimeloyl-[acyl-carrier protein]. Reaction R09725. No gene is listed for this step.

Reaction sequence 15 (genes listed for only part of it):
(1) Chorismate <=> 4-Hydroxybenzoate. Reaction R01302. No gene is listed for this step.
(2) 4-Hydroxybenzoate + all-trans-Polyprenyl diphosphate => 4-Hydroxy-3-polyprenylbenzoate. all-trans-Polyprenyl diphosphate + 4-Hydroxybenzoate <=> 4-Hydroxy-3-polyprenylbenzoate + Diphosphate (R05000, EC 2.5.1.39). Catalysed by 4-hydroxybenzoate polyprenyltransferase: BMNI_I0430.
(3) 4-Hydroxy-3-polyprenylbenzoate => 2-Polyprenylphenol. 2-Polyprenylphenol + CO2 <=> 4-Hydroxy-3-polyprenylbenzoate (R04985, EC 4.1.1.98). Catalysed by 4-hydroxy-3-polyprenylbenzoate decarboxylase: BMNI_II0280; flavin prenyltransferase: BMNI_II0281.
(4) 2-Polyprenylphenol => 2-Polyprenyl-6-hydroxyphenol. 2-Polyprenylphenol + Prephenate + Acceptor <=> 2-Polyprenyl-6-hydroxyphenol + Phenylpyruvate + CO2 + Reduced acceptor (R13439, EC 1.97.1.15). Catalysed by 2-(all-trans-polyprenyl)phenol 6-hydroxylase (prephenate) UbiU: BMNI_II0278; 2-(all-trans-polyprenyl)phenol 6-hydroxylase (prephenate) UbiV: BMNI_II0277.
(5) 2-Polyprenyl-6-hydroxyphenol => 2-Polyprenyl-6-methoxyphenol. 2-Polyprenyl-6-hydroxyphenol + S-Adenosyl-L-methionine <=> 2-Polyprenyl-6-methoxyphenol + S-Adenosyl-L-homocysteine (R08769, EC 2.1.1.222). Catalysed by 2-polyprenyl-6-hydroxyphenyl methylase / 3-demethylubiquinone-9 3-methyltransferase: BMNI_I1782.
(6) 2-Polyprenyl-6-methoxyphenol => 2-Methoxy-6-all-trans-polyprenyl-1,4-benzoquinol. 2-Polyprenyl-6-methoxyphenol + Prephenate + Acceptor <=> 2-Methoxy-6-all-trans-polyprenyl-1,4-benzoquinol + Phenylpyruvate + CO2 + Reduced acceptor (R13440, EC 1.97.1.15). Catalysed by 2-(all-trans-polyprenyl)phenol 6-hydroxylase (prephenate) UbiU: BMNI_II0278; 2-(all-trans-polyprenyl)phenol 6-hydroxylase (prephenate) UbiV: BMNI_II0277.
(7) 2-Methoxy-6-all-trans-polyprenyl-1,4-benzoquinol => 5-Methoxy-2-methyl-3-(all-trans-polyprenyl)benzene-1,4-diol. S-Adenosyl-L-methionine + 2-Methoxy-6-all-trans-polyprenyl-1,4-benzoquinol <=> S-Adenosyl-L-homocysteine + 5-Methoxy-2-methyl-3-(all-trans-polyprenyl)benzene-1,4-diol (R09737, EC 2.1.1.201). Catalysed by demethylmenaquinone methyltransferase / 2-methoxy-6-polyprenyl-1,4-benzoquinol methylase: BMNI_II1009.
(8) 5-Methoxy-2-methyl-3-(all-trans-polyprenyl)benzene-1,4-diol => 3-Demethylubiquinol. 5-Methoxy-2-methyl-3-(all-trans-polyprenyl)benzene-1,4-diol + Prephenate + Acceptor <=> 3-Demethylubiquinol + Phenylpyruvate + CO2 + Reduced acceptor (R13441, EC 1.97.1.15). Catalysed by 2-(all-trans-polyprenyl)phenol 6-hydroxylase (prephenate) UbiU: BMNI_II0278; 2-(all-trans-polyprenyl)phenol 6-hydroxylase (prephenate) UbiV: BMNI_II0277.
(9) 3-Demethylubiquinol => Ubiquinol. S-Adenosyl-L-methionine + 3-Demethylubiquinol <=> S-Adenosyl-L-homocysteine + Ubiquinol (R12657, EC 2.1.1.64). Catalysed by 2-polyprenyl-6-hydroxyphenyl methylase / 3-demethylubiquinone-9 3-methyltransferase: BMNI_I1782.

Reaction sequence 16:
(1) L-Glutamine => Carbamoyl phosphate. 2 ATP + L-Glutamine + HCO3- + H2O <=> 2 ADP + Orthophosphate + L-Glutamate + Carbamoyl phosphate (R00575, EC 6.3.5.5). Catalysed by carbamoyl-phosphate synthase large subunit: BMNI_I1436; carbamoyl-phosphate synthase small subunit: BMNI_I1432.
(2) Carbamoyl phosphate => N-Carbamoyl-L-aspartate. Carbamoyl phosphate + L-Aspartate <=> Orthophosphate + N-Carbamoyl-L-aspartate (R01397, EC 2.1.3.2). Catalysed by aspartate carbamoyltransferase catalytic subunit: BMNI_II0564.
(3) N-Carbamoyl-L-aspartate => (S)-Dihydroorotate. (S)-Dihydroorotate + H2O <=> N-Carbamoyl-L-aspartate (R01993, EC 3.5.2.3). Catalysed by dihydroorotase: BMNI_I0668, BMNI_II0565.
(4) (S)-Dihydroorotate => Orotate. (S)-Dihydroorotate + Quinone <=> Orotate + Hydroquinone (R01868, EC 1.3.5.2). Catalysed by dihydroorotate dehydrogenase: BMNI_I0338.
(5) Orotate + 5-Phospho-alpha-D-ribose 1-diphosphate => Orotidine 5'-phosphate. Orotidine 5'-phosphate + Diphosphate <=> Orotate + 5-Phospho-alpha-D-ribose 1-diphosphate (R01870, EC 2.4.2.10). Catalysed by orotate phosphoribosyltransferase: BMNI_I0654.
(6) Orotidine 5'-phosphate => UMP. Orotidine 5'-phosphate <=> UMP + CO2 (R00965, EC 4.1.1.23). Catalysed by orotidine-5'-phosphate decarboxylase: BMNI_I2029.

Reaction sequence 17 (genes listed for only part of it):
(1) D-Erythrose 4-phosphate <=> 4-Phospho-D-erythronate. Reaction R01825. No gene is listed for this step.
(2) 4-Phospho-D-erythronate <=> 2-Oxo-3-hydroxy-4-phosphobutanoate. Reaction R04210. No gene is listed for this step.
(3) 2-Oxo-3-hydroxy-4-phosphobutanoate <=> O-Phospho-4-hydroxy-L-threonine. O-Phospho-4-hydroxy-L-threonine + 2-Oxoglutarate <=> 2-Oxo-3-hydroxy-4-phosphobutanoate + L-Glutamate (R05085, EC 2.6.1.52). Catalysed by phosphoserine aminotransferase: BMNI_I1622.
(4) O-Phospho-4-hydroxy-L-threonine => 2-Amino-3-oxo-4-phosphonooxybutyrate. O-Phospho-4-hydroxy-L-threonine + NAD+ <=> 2-Amino-3-oxo-4-phosphonooxybutyrate + NADH + H+ (R05681, EC 1.1.1.262). Catalysed by 4-hydroxythreonine-4-phosphate dehydrogenase: BMNI_I0680.
(5) 2-Amino-3-oxo-4-phosphonooxybutyrate => 3-Amino-2-oxopropyl phosphate. 2-Amino-3-oxo-4-phosphonooxybutyrate <=> 3-Amino-2-oxopropyl phosphate + CO2 (R07406, EC 1.1.1.262). Catalysed by 4-hydroxythreonine-4-phosphate dehydrogenase: BMNI_I0680.
(6) 3-Amino-2-oxopropyl phosphate => Pyridoxine phosphate. 3-Amino-2-oxopropyl phosphate + 1-Deoxy-D-xylulose 5-phosphate <=> Pyridoxine phosphate + Orthophosphate + 2 H2O (R05838, EC 2.6.99.2). Catalysed by pyridoxine 5-phosphate synthase: BMNI_I1339.
(7) Pyridoxine phosphate => Pyridoxal phosphate. Pyridoxine phosphate + Oxygen <=> Hydrogen peroxide + Pyridoxal phosphate (R00278, EC 1.4.3.5). Catalysed by pyridoxamine 5'-phosphate oxidase: BMNI_I0431.

Reaction sequence 18 (genes listed for only part of it):
(1) Tetrahydrofolate => 5,10-Methylenetetrahydrofolate. 5,10-Methylenetetrahydrofolate + Glycine + H2O <=> Tetrahydrofolate + L-Serine (R00945, EC 2.1.2.1). Catalysed by glycine hydroxymethyltransferase: BMNI_I0760.
(2) 5,10-Methylenetetrahydrofolate <=> 5,10-Methenyltetrahydrofolate. 5,10-Methylenetetrahydrofolate + NADP+ <=> 5,10-Methenyltetrahydrofolate + NADPH (R01220, EC 1.5.1.5). Catalysed by methylenetetrahydrofolate dehydrogenase (NADP+) / methenyltetrahydrofolate cyclohydrolase: BMNI_II0725.
(3) 5,10-Methenyltetrahydrofolate <=> 10-Formyltetrahydrofolate. 5,10-Methenyltetrahydrofolate + H2O <=> 10-Formyltetrahydrofolate + H+ (R01655, EC 3.5.4.9). Catalysed by methylenetetrahydrofolate dehydrogenase (NADP+) / methenyltetrahydrofolate cyclohydrolase: BMNI_II0725.
(4) 10-Formyltetrahydrofolate => Tetrahydrofolate. Reaction R00943. No gene is listed for this step.

Reaction sequence 19 (genes listed for only part of it):
(1) L-Valine <=> 3-Methyl-2-oxobutanoic acid. L-Valine + 2-Oxoglutarate <=> 3-Methyl-2-oxobutanoic acid + L-Glutamate (R01214, EC 2.6.1.42). Catalysed by branched-chain amino acid aminotransferase: BMNI_II0622.
(2) 3-Methyl-2-oxobutanoic acid => 2-Dehydropantoate. 5,10-Methylenetetrahydrofolate + 3-Methyl-2-oxobutanoic acid + H2O <=> Tetrahydrofolate + 2-Dehydropantoate (R01226, EC 2.1.2.11). Catalysed by 3-methyl-2-oxobutanoate hydroxymethyltransferase: BMNI_I0356.
(3) 2-Dehydropantoate => (R)-Pantoate. Reaction R02472. No gene is listed for this step.
(4) New starting compound: L-Aspartate => beta-Alanine. Reaction R00489. No gene is listed for this step.
(5) (R)-Pantoate + beta-Alanine => Pantothenate. ATP + (R)-Pantoate + beta-Alanine <=> AMP + Diphosphate + Pantothenate (R02473, EC 6.3.2.1). Catalysed by pantoate--beta-alanine ligase: BMNI_I0355.

Further reactions:
  1-Deoxy-D-xylulose 5-phosphate + Iminoglycine + Thiocarboxy-[sulfur-carrier protein] => 2-[(2R,5Z)-2-Carboxy-4-methylthiazol-5(2H)-ylidene]ethyl phosphate. 1-Deoxy-D-xylulose 5-phosphate + Iminoglycine + Thiocarboxy-[sulfur-carrier protein] <=> 2-[(2R,5Z)-2-Carboxy-4-methylthiazol-5(2H)-ylidene]ethyl phosphate + Sulfur-carrier protein + 2 H2O (R10247, EC 2.8.1.10). Catalysed by thiazole synthase: BMNI_I0211.
  4-Amino-2-methyl-5-(phosphooxymethyl)pyrimidine => 4-Amino-5-hydroxymethyl-2-methylpyrimidine diphosphate. ATP + 4-Amino-2-methyl-5-(phosphooxymethyl)pyrimidine <=> ADP + 4-Amino-5-hydroxymethyl-2-methylpyrimidine diphosphate (R04509, EC 2.7.4.7). Catalysed by hydroxymethylpyrimidine/phosphomethylpyrimidine kinase: BMNI_I0214.
  4-Amino-5-hydroxymethyl-2-methylpyrimidine diphosphate + 2-(2-Carboxy-4-methylthiazol-5-yl)ethyl phosphate => Thiamin monophosphate. 4-Amino-5-hydroxymethyl-2-methylpyrimidine diphosphate + 2-(2-Carboxy-4-methylthiazol-5-yl)ethyl phosphate <=> Thiamin monophosphate + Diphosphate + CO2 (R10712, EC 2.5.1.3). Catalysed by thiamine-phosphate pyrophosphorylase: BMNI_I0210, BMNI_I1641.
  Demethylmenaquinol => Menaquinol. Demethylmenaquinol + S-Adenosyl-L-methionine <=> Menaquinol + S-Adenosyl-L-homocysteine (R09736, EC 2.1.1.163). Catalysed by demethylmenaquinone methyltransferase / 2-methoxy-6-polyprenyl-1,4-benzoquinol methylase: BMNI_II1009.
  2-Polyprenyl-6-methoxyphenol => 2-Methoxy-6-all-trans-polyprenyl-1,4-benzoquinol. 2-Polyprenyl-6-methoxyphenol + Oxygen <=> 2-Methoxy-6-all-trans-polyprenyl-1,4-benzoquinol + H2O (R12658, EC 1.14.13.-). Catalysed by 2-octaprenyl-6-methoxyphenol hydroxylase: BMNI_I1805, BMNI_II0539.
  Coproporphyrin III => Fe-coproporphyrin III. Fe-coproporphyrin III + 2 H+ <=> Coproporphyrin III + Fe2+ (R11329, EC 4.99.1.9). Catalysed by protoporphyrin/coproporphyrin ferrochelatase: BMNI_II0074.
  Nicotinate D-ribonucleotide => Deamino-NAD+. ATP + Nicotinate D-ribonucleotide <=> Diphosphate + Deamino-NAD+ (R03005, EC 2.7.7.18). Catalysed by nicotinate-nucleotide adenylyltransferase: BMNI_I1762.
  Deamino-NAD+ => NAD+. ATP + Deamino-NAD+ + Ammonia <=> AMP + Diphosphate + NAD+ (R00189, EC 6.3.1.5). Catalysed by NAD+ synthase: BMNI_I0991.
  Glycine => Iminoglycine. Glycine + Oxygen <=> Iminoglycine + Hydrogen peroxide (R07463, EC 1.4.3.19). Catalysed by glycine oxidase: BMNI_I0213.
  Glycine => 5-Aminolevulinate. Succinyl-CoA + Glycine <=> 5-Aminolevulinate + CoA + CO2 (R00830, EC 2.3.1.37). Catalysed by 5-aminolevulinate synthase: BMNI_I0345.
  Sirohydrochlorin => Siroheme. Siroheme + 2 H+ <=> Fe2+ + Sirohydrochlorin (R02864, EC 4.99.1.4). Catalysed by uroporphyrin-III C-methyltransferase / precorrin-2 dehydrogenase / sirohydrochlorin ferrochelatase: BMNI_I0178.
  D-Glucose 1-phosphate => UDP-glucose. UTP + D-Glucose 1-phosphate <=> Diphosphate + UDP-glucose (R00289, EC 2.7.7.9). Catalysed by UTP--glucose-1-phosphate uridylyltransferase: BMNI_II0069.
  UDP-glucose => UDP-glucuronate. UDP-glucose + H2O + 2 NAD+ <=> UDP-glucuronate + 2 NADH + 2 H+ (R00286, EC 1.1.1.22). Catalysed by UDPglucose 6-dehydrogenase: BMNI_II0508.
  Thiamin monophosphate => Thiamine. Thiamin monophosphate + H2O <=> Thiamine + Orthophosphate (R02135, EC 3.1.3.1). Catalysed by alkaline phosphatase: BMNI_I1168.
  Thiamine => Thiamin diphosphate. ATP + Thiamine <=> AMP + Thiamin diphosphate (R00619, EC 2.7.6.2). Catalysed by thiamine pyrophosphokinase: BMNI_I1684.
  3-Aminopropanal => beta-Alanine. 3-Aminopropanal + NAD+ + H2O <=> beta-Alanine + NADH + H+ (R00904, EC 1.2.1.3). Catalysed by aldehyde dehydrogenase (NAD+): BMNI_II0627, BMNI_II0958, BMNI_II1000.
  8-Amino-7-(carboxyamino)nonanoate => Dethiobiotin. 8-Amino-7-(carboxyamino)nonanoate + ATP <=> Dethiobiotin + ADP + Orthophosphate (R12934, EC 6.3.3.3). Catalysed by dethiobiotin synthetase: BMNI_II0459.
  Chorismate => 4-Amino-4-deoxychorismate. Chorismate + L-Glutamine <=> 4-Amino-4-deoxychorismate + L-Glutamate (R01716, EC 2.6.1.85). Catalysed by para-aminobenzoate synthetase component I: BMNI_II0079.
  4-Amino-4-deoxychorismate => 4-Aminobenzoate. 4-Amino-4-deoxychorismate <=> 4-Aminobenzoate + Pyruvate (R05553, EC 4.1.3.38). Catalysed by 4-amino-4-deoxychorismate lyase: BMNI_II0078.
  Phylloquinone => Phylloquinol. Phylloquinone + NADH + H+ <=> Phylloquinol + NAD+ (R03816, EC 1.6.5.2). Catalysed by NAD(P)H dehydrogenase (quinone): BMNI_I1023.
  Heme => Heme O. Heme + H2O + trans,trans-Farnesyl diphosphate <=> Heme O + Diphosphate (R07411, EC 2.5.1.141). Catalysed by heme o synthase: BMNI_I0481.
  Heme O => Heme A. Heme O + H2O + 2 Acceptor <=> Heme A + 2 Reduced acceptor (R07412, EC 1.17.99.9). Catalysed by heme a synthase: BMNI_I0779.
  GTP => 7,8-Dihydroneopterin 3'-triphosphate. GTP + H2O <=> 7,8-Dihydroneopterin 3'-triphosphate + Formate (R00424, EC 3.5.4.16). Catalysed by GTP cyclohydrolase IA: BMNI_I1048.
  7,8-Dihydroneopterin 3'-triphosphate => 6-Pyruvoyltetrahydropterin. 7,8-Dihydroneopterin 3'-triphosphate <=> 6-Pyruvoyltetrahydropterin + Triphosphate (R04286, EC 4.2.3.12). Catalysed by 6-pyruvoyltetrahydropterin/6-carboxytetrahydropterin synthase: BMNI_I1877.
  4-Methyl-5-(2-phosphooxyethyl)thiazole + 4-Amino-5-hydroxymethyl-2-methylpyrimidine diphosphate => Thiamin monophosphate. 4-Amino-5-hydroxymethyl-2-methylpyrimidine diphosphate + 4-Methyl-5-(2-phosphooxyethyl)thiazole <=> Diphosphate + Thiamin monophosphate (R03223, EC 2.5.1.3). Catalysed by thiamine-phosphate pyrophosphorylase: BMNI_I0210, BMNI_I1641.
  Menaquinone => Menaquinol. Menaquinone + H+ + NADH <=> Menaquinol + NAD+ (R02964, EC 1.6.5.2). Catalysed by NAD(P)H dehydrogenase (quinone): BMNI_I1023.
  NAD+ => NADP+. ATP + NAD+ <=> ADP + NADP+ (R00104, EC 2.7.1.23). Catalysed by NAD+ kinase: BMNI_I0922.
  Dihydrofolate <=> Folate. Dihydrofolate + NAD+ <=> Folate + NADH + H+ (R02235, EC 1.5.1.3). Catalysed by dihydrofolate reductase: BMNI_I1353.
  Folate => Tetrahydrofolate. Tetrahydrofolate + 2 NAD+ <=> Folate + 2 NADH + 2 H+ (R00937, EC 1.5.1.3). Catalysed by dihydrofolate reductase: BMNI_I1353.
  Tetrahydrofolate <=> THF-L-glutamate. ATP + Tetrahydrofolate + L-Glutamate <=> ADP + Orthophosphate + THF-L-glutamate (R00942, EC 6.3.2.17). Catalysed by dihydrofolate synthase / folylpolyglutamate synthase: BMNI_I2004.
  Folate => Tetrahydrofolate. Tetrahydrofolate + 2 NADP+ <=> Folate + 2 NADPH + 2 H+ (R00940, EC 1.5.1.3). Catalysed by dihydrofolate reductase: BMNI_I1353.
  Dihydrofolate <=> Folate. Dihydrofolate + NADP+ <=> Folate + NADPH + H+ (R02236, EC 1.5.1.3). Catalysed by dihydrofolate reductase: BMNI_I1353.
  Thiamine => 5-(2-Hydroxyethyl)-4-methylthiazole + 4-Amino-5-hydroxymethyl-2-methylpyrimidine. Thiamine + H2O <=> 4-Amino-5-hydroxymethyl-2-methylpyrimidine + 5-(2-Hydroxyethyl)-4-methylthiazole + H+ (R02133, EC 3.5.99.2). Catalysed by thiaminase (transcriptional activator TenA): BMNI_I0208.
  4-Amino-5-hydroxymethyl-2-methylpyrimidine => 4-Amino-2-methyl-5-(phosphooxymethyl)pyrimidine. ATP + 4-Amino-5-hydroxymethyl-2-methylpyrimidine <=> ADP + 4-Amino-2-methyl-5-(phosphooxymethyl)pyrimidine (R03471, EC 2.7.1.49). Catalysed by hydroxymethylpyrimidine/phosphomethylpyrimidine kinase: BMNI_I0214.
  Enzyme N6-(dihydrolipoyl)lysine <=> Enzyme N6-(lipoyl)lysine. Enzyme N6-(dihydrolipoyl)lysine + NAD+ <=> Enzyme N6-(lipoyl)lysine + NADH + H+ (R07618, EC 1.8.1.4). Catalysed by dihydrolipoyl dehydrogenase: BMNI_I1097, BMNI_I1825, BMNI_II0492.
  Pyridoxal <=> Pyridoxal phosphate. ATP + Pyridoxal <=> ADP + Pyridoxal phosphate (R00174, EC 2.7.1.35). Catalysed by pyridoxine kinase: BMNI_I1750.
  L-Methionine => S-Adenosyl-L-methionine. Orthophosphate + Diphosphate + S-Adenosyl-L-methionine <=> ATP + L-Methionine + H2O (R00177, EC 2.5.1.6). Catalysed by S-adenosylmethionine synthetase: BMNI_I2056.
  Nicotinamide => Nicotinate. Nicotinamide + H2O <=> Nicotinate + Ammonia (R01268, EC 3.5.1.19). Catalysed by nicotinamidase/pyrazinamidase: BMNI_I1415.
  Nicotinate => Nicotinate D-ribonucleotide. Nicotinate D-ribonucleotide + Diphosphate + ADP + Orthophosphate <=> Nicotinate + 5-Phospho-alpha-D-ribose 1-diphosphate + ATP + H2O + H+ (R01724, EC 6.3.4.21). Catalysed by nicotinate phosphoribosyltransferase: BMNI_I0113.
  Cob(I)alamin => Cobamide coenzyme. ATP + Cob(I)alamin <=> Triphosphate + Cobamide coenzyme (R01492, EC 2.5.1.17). Catalysed by cob(I)alamin adenosyltransferase: BMNI_I1879; cob(I)alamin adenosyltransferase: BMNI_I1268.
  Pyridoxine <=> Pyridoxine phosphate. ATP + Pyridoxine <=> ADP + Pyridoxine phosphate (R01909, EC 2.7.1.35). Catalysed by pyridoxine kinase: BMNI_I1750.
  L-Cysteine => [Enzyme]-S-sulfanylcysteine. [Enzyme]-cysteine + L-Cysteine <=> [Enzyme]-S-sulfanylcysteine + L-Alanine (R07460, EC 2.8.1.7). Catalysed by cysteine desulfurase: BMNI_I0915.
  Reduced FMN => Dimethylbenzimidazole. Reduced FMN + Oxygen <=> Dimethylbenzimidazole + D-Erythrose 4-phosphate + H2O (R09083, EC 1.13.11.79). Catalysed by 5,6-dimethylbenzimidazole synthase: BMNI_II0996.
  7,8-Dihydrobiopterin => Tetrahydrobiopterin. Tetrahydrobiopterin + NADP+ <=> 7,8-Dihydrobiopterin + NADPH + H+ (R11765, EC 1.5.1.3). Catalysed by dihydrofolate reductase: BMNI_I1353.
  THF-polyglutamate <=> THF-polyglutamate. ATP + THF-polyglutamate(n) + L-Glutamate <=> ADP + Orthophosphate + THF-polyglutamate(n+1) (R04241, EC 6.3.2.17). Catalysed by dihydrofolate synthase / folylpolyglutamate synthase: BMNI_I2004.

Other genes on the map:
  BMNI_II0279: hypothetical protein [K24843]

Name of this pathway: Biosynthesis of cofactors - Brucella melitensis NI
KEGG pathway bmw01240

Modules complete in this genome:
  Tetrahydrofolate biosynthesis, GTP => THF (M00126)
  Adenine ribonucleotide biosynthesis, IMP => ADP,ATP (M00049)
  Pyrimidine ribonucleotide biosynthesis, UMP => UDP/UTP,CDP/CTP (M00052)
  Glutathione biosynthesis, glutamate => glutathione (M00118)
  Coenzyme A biosynthesis, pantothenate => CoA (M00120)
  Biotin biosynthesis, pimeloyl-ACP/CoA => biotin (M00123)
  Lipoic acid biosynthesis, plants and bacteria, octanoyl-ACP => dihydrolipoyl-E2/H (M00881)
  Molybdenum cofactor biosynthesis, GTP => molybdenum cofactor (M00880)
